Organism: Mus musculus
Category: Metabolite Pathway / Metabolic
Propagated by homology from PW016048

Summary:
Phosphatidylethanolamines (PE) are a class of phospholipids that incorporate a phosphoric acid headgroup into a diacylglycerol backbone. They are the second most abundant phospholipid in eukaryotic cell membranes, and contrary to phosphatidylcholine, it is concentrated with phosphatidylserine in the cell membrane's inner leaflet. In the visualization, all enzymes that are dark green in colour are membrane-localized. The first pathway synthesizes phosphatidylethanolamine from ethanolamine via the Kennedy pathway. First, the cytosol-localized enzyme choline/ethanolamine kinase catalyzes the conversion of choline into phosphocholine. Second, choline-phosphate cytidylyltransferase, localized to the endoplasmic reticulum membrane, catalyzes the conversion of phosphocholine to CDP-choline. Last, choline/ethanolaminephosphotransferase catalyzes phosphatidylcholine biosynthesis from CDP-choline. It requires either magnesium or manganese ions as cofactors. Phosphatidylethanolamine is also synthesized from phosphatidylserine at the mitochondrial inner membrane by phosphatidylserine decarboxylase. Phosphatidylserine, itself, is synthesized using a base-exchange reaction with phosphatidylcholine. This reaction is catalyzed by phosphatidylserine synthase which is located in the endoplasmic reticulum membrane.

Reactions and transport:
1. L-Serine + PC(16:1(9Z)/16:1(9Z)) => PS(16:1(9Z)/16:1(9Z)) + Choline; catalysed by Phosphatidylserine synthase 1 (Ptdss1); EC 2.7.8.-
2. Transport: PS(16:1(9Z)/16:1(9Z)) [Endoplasmic Reticulum Membrane] => PS(16:1(9Z)/16:1(9Z)) [Mitochondrial Inner Membrane]
3. PS(16:1(9Z)/16:1(9Z)) => PE(16:1(9Z)/16:1(9Z)) + Carbon dioxide; catalysed by Phosphatidylserine decarboxylase proenzyme, mitochondrial (Pisd)
4. Transport: PE(16:1(9Z)/16:1(9Z)) [Endoplasmic Reticulum Membrane] => PE(16:1(9Z)/16:1(9Z)) [Mitochondrial Inner Membrane]
5. Ethanolamine + Adenosine triphosphate => Adenosine diphosphate + Hydrogen Ion + O-Phosphoethanolamine; catalysed by Choline kinase alpha (Chka); EC 2.7.1.82
6. Cytidine triphosphate + O-Phosphoethanolamine => CDP-Ethanolamine + Pyrophosphate; catalysed by Ethanolamine-phosphate cytidylyltransferase (Pcyt2); EC 2.7.7.14
7. DG(16:1(9Z)/16:1(9Z)/0:0) + CDP-Ethanolamine => Cytidine monophosphate + PE(16:1(9Z)/16:1(9Z)); catalysed by Choline/ethanolaminephosphotransferase 1 (Cept1)

Linked pathways:
Phosphatidylcholine Biosynthesis via PC(16:1(9Z)/16:1(9Z))

Proteins:
Phosphatidylserine synthase 1 (Ptdss1, Q99LH2); Ethanolamine-phosphate cytidylyltransferase (Pcyt2, Q922E4); Choline kinase alpha (Chka, O54804); Choline/ethanolaminephosphotransferase 1 (Cept1, Q8BGS7); Phosphatidylserine decarboxylase proenzyme, mitochondrial (Pisd, Q8BSF4)

Metabolites:
Adenosine diphosphate; Adenosine triphosphate; CDP-Ethanolamine; Carbon dioxide; Choline; Cytidine monophosphate; Cytidine triphosphate; DG(16:1(9Z)/16:1(9Z)/0:0); Ethanolamine; Hydrogen Ion; L-Serine; O-Phosphoethanolamine; PC(16:1(9Z)/16:1(9Z)); PE(16:1(9Z)/16:1(9Z)); PS(16:1(9Z)/16:1(9Z)); Pyrophosphate

References:
PMID 19468303, PMID 15489334, PMID 15161093, PMID 21183079, PMID 10432300, PMID 16141072, PMID 6862014

Pathway: Phosphatidylethanolamine Biosynthesis PE(16:1(9Z)/16:1(9Z)) (SMP0071395, PW072411)